adipate biosynthesis in an organism or community that the file does not name
Subsystem of Mada85 (Talon-Jost/SynCom), a genome-scale metabolic model of an organism or community that the file does not name. It holds 44 reactions and 7 genes.

reaction | equation | compartment | EC | gene rule | PMID
Succinate:CoA ligase (ADP-forming) | ATP + CoA + Succinate <-> Phosphate + ADP + Succinyl-CoA | cytosol | 6.2.1.5 | gnl_DSMZ_unitig_0_quiver_consensus_2492731_2491850 and gnl_DSMZ_unitig_0_quiver_consensus_2493931_2492789 | -
Succinyl-CoA:acetyl-CoA C-acyltransferase | CoA + 3-Oxoadipyl-CoA -> Acetyl-CoA + Succinyl-CoA | cytosol | 2.3.1.9, 2.3.1.16 | gnl_DSMZ_unitig_0_quiver_consensus_1499749_1501008 or gnl_DSMZ_unitig_0_quiver_consensus_2292460_2293506 | -
(S)-3-Hydroxybutanoyl-CoA:NAD+ oxidoreductase | NAD + (S)-3-Hydroxybutyryl-CoA <-> H+ + NADH + Acetoacetyl-CoA | cytosol | 1.1.1.35 | gnl_DSMZ_unitig_0_quiver_consensus_3280824_3278668 or gnl_DSMZ_unitig_0_quiver_consensus_41899_44052 | -
Itaconate:CoA ligase (ADP-forming) | H+ + ATP + CoA + Itaconate <-> Phosphate + ADP + Itaconyl-CoA | cytosol | 6.2.1.5 | gnl_DSMZ_unitig_0_quiver_consensus_2492731_2491850 and gnl_DSMZ_unitig_0_quiver_consensus_2493931_2492789 | -
3-Hydroxypropionyl-CoA hydro-lyase | 3-Hydroxypropanoyl-CoA <-> H2O + Acrylyl-CoA | cytosol | 4.2.1.17 | gnl_DSMZ_unitig_0_quiver_consensus_3280824_3278668 or gnl_DSMZ_unitig_0_quiver_consensus_41899_44052 or gnl_DSMZ_unitig_0_quiver_consensus_708447_707575 | -
3-Hydroxyisopentyl-CoA hydro-lyase | 3-Hydroxyisovaleryl-CoA <-> H2O + H+ + Dimethylacryloyl-CoA | cytosol | 4.2.1.17 | gnl_DSMZ_unitig_0_quiver_consensus_3280824_3278668 or gnl_DSMZ_unitig_0_quiver_consensus_41899_44052 | -
(S)-3-Hydroxydodecanoyl-CoA hydro-lyase | (S)-3-Hydroxydodecanoyl-CoA <-> H2O + (2E)-Dodecenoyl-CoA | cytosol | 4.2.1.17 | gnl_DSMZ_unitig_0_quiver_consensus_3280824_3278668 or gnl_DSMZ_unitig_0_quiver_consensus_41899_44052 | -
(2S,3S)-3-Hydroxy-2-methylbutanoyl-CoA hydro-liase | 2-methyl-3-hydroxy-butyryl-CoA <-> H2O + Tiglyl-CoA | cytosol | 4.2.1.17 | gnl_DSMZ_unitig_0_quiver_consensus_3280824_3278668 or gnl_DSMZ_unitig_0_quiver_consensus_41899_44052 | -
Enoyl-CoA-hydratase-1 | H2O + H+ + Tiglyl-CoA <-> 3-Hydroxy-2-methyl-butyryl-CoA | cytosol | 4.2.1.17 | gnl_DSMZ_unitig_0_quiver_consensus_3280824_3278668 or gnl_DSMZ_unitig_0_quiver_consensus_41899_44052 | -
(S)-3-Hydroxyisobutyryl-CoA hydro-lyase | H2O + Methacrylyl-CoA <-> (S)-3-Hydroxyisobutyryl-CoA | cytosol | 4.2.1.17 | gnl_DSMZ_unitig_0_quiver_consensus_3280824_3278668 or gnl_DSMZ_unitig_0_quiver_consensus_41899_44052 | -
(S)-3-Hydroxyhexadecanoyl-CoA:NAD+ oxidoreductase | NAD + (S)-3-Hydroxyhexadecanoyl-CoA <-> H+ + NADH + 3-Oxopalmitoyl-CoA | cytosol | 1.1.1.35 | gnl_DSMZ_unitig_0_quiver_consensus_3280824_3278668 or gnl_DSMZ_unitig_0_quiver_consensus_41899_44052 | -
(S)-3-Hydroxyhexadecanoyl-CoA hydro-lyase | (S)-3-Hydroxyhexadecanoyl-CoA <-> H2O + (2E)-Hexadecenoyl-CoA | cytosol | 4.2.1.17 | gnl_DSMZ_unitig_0_quiver_consensus_3280824_3278668 or gnl_DSMZ_unitig_0_quiver_consensus_41899_44052 | -
(S)-3-Hydroxydodecanoyl-CoA:NAD+ oxidoreductase | NAD + (S)-3-Hydroxydodecanoyl-CoA <-> H+ + NADH + 3-Oxododecanoyl-CoA | cytosol | 1.1.1.35 | gnl_DSMZ_unitig_0_quiver_consensus_3280824_3278668 or gnl_DSMZ_unitig_0_quiver_consensus_41899_44052 | -
(S)-Hydroxydecanoyl-CoA:NAD+ oxidoreductase | NAD + (S)-Hydroxydecanoyl-CoA <-> H+ + NADH + 3-Oxodecanoyl-CoA | cytosol | 1.1.1.35 | gnl_DSMZ_unitig_0_quiver_consensus_3280824_3278668 or gnl_DSMZ_unitig_0_quiver_consensus_41899_44052 | -
(S)-Hydroxydecanoyl-CoA hydro-lyase | (S)-Hydroxydecanoyl-CoA <-> H2O + (2E)-Decenoyl-CoA | cytosol | 4.2.1.17 | gnl_DSMZ_unitig_0_quiver_consensus_3280824_3278668 or gnl_DSMZ_unitig_0_quiver_consensus_41899_44052 | -
(S)-Hydroxyoctanoyl-CoA:NAD+ oxidoreductase | NAD + (S)-Hydroxyoctanoyl-CoA <-> H+ + NADH + 3-Oxooctanoyl-CoA | cytosol | 1.1.1.35 | gnl_DSMZ_unitig_0_quiver_consensus_3280824_3278668 or gnl_DSMZ_unitig_0_quiver_consensus_41899_44052 | -
(S)-Hydroxyoctanoyl-CoA hydro-lyase | (S)-Hydroxyoctanoyl-CoA <-> H2O + (2E)-Octenoyl-CoA | cytosol | 4.2.1.17 | gnl_DSMZ_unitig_0_quiver_consensus_3280824_3278668 or gnl_DSMZ_unitig_0_quiver_consensus_41899_44052 | -
(S)-Hydroxyhexanoyl-CoA:NAD+ oxidoreductase | NAD + (S)-Hydroxyhexanoyl-CoA <-> H+ + NADH + 3-Oxohexanoyl-CoA | cytosol | 1.1.1.35 | gnl_DSMZ_unitig_0_quiver_consensus_3280824_3278668 or gnl_DSMZ_unitig_0_quiver_consensus_41899_44052 | -
(S)-Hydroxyhexanoyl-CoA hydro-lyase | (S)-Hydroxyhexanoyl-CoA <-> H2O + (2E)-Hexenoyl-CoA | cytosol | 4.2.1.17 | gnl_DSMZ_unitig_0_quiver_consensus_3280824_3278668 or gnl_DSMZ_unitig_0_quiver_consensus_41899_44052 | -
3alpha,7alpha,24-trihydroxy-5beta-cholestanoyl-CoA:NAD+ oxidoreductase | NAD + 3alpha,7alpha,24-Trihydroxy-5beta-cholestanoyl-CoA <-> H+ + NADH + 3alpha,7alpha-Dihydroxy-5beta-24-oxocholestanoyl-CoA | cytosol | 1.1.1.35 | gnl_DSMZ_unitig_0_quiver_consensus_3280824_3278668 or gnl_DSMZ_unitig_0_quiver_consensus_41899_44052 | -
3alpha,7alpha,12alpha,24-tetrahydroxy-5beta-cholestanoyl-CoA:NAD+ oxidoreductase | NAD + 3alpha,7alpha,12alpha,24-Tetrahydroxy-5beta-cholestanoyl-CoA <-> H+ + NADH + 3alpha,7alpha,12alpha-Trihydroxy-5beta-24-oxocholestanoyl-CoA | cytosol | 1.1.1.35 | gnl_DSMZ_unitig_0_quiver_consensus_3280824_3278668 or gnl_DSMZ_unitig_0_quiver_consensus_41899_44052 | -
3alpha,7alpha,12alpha,24-tetrahydroxy-5beta-cholestanoyl-CoA:NAD+ oxidoreductase | NAD + (24R,25R)-3alpha,7alpha,12alpha,24-Tetrahydroxy-5beta-cholestan-26- oyl-CoA <-> H+ + NADH + 3alpha,7alpha,12alpha-Trihydroxy-5beta-24-oxocholestanoyl-CoA | cytosol | 1.1.1.35 | gnl_DSMZ_unitig_0_quiver_consensus_3280824_3278668 or gnl_DSMZ_unitig_0_quiver_consensus_41899_44052 | -
(3S)-3-Hydroxyacyl-CoA:NAD+ oxidoreductase | NAD + (Hydroxymethylphenyl)succinyl-CoA <-> H+ + NADH + Benzoylsuccinyl-CoA | cytosol | 1.1.1.35 | gnl_DSMZ_unitig_0_quiver_consensus_3280824_3278668 or gnl_DSMZ_unitig_0_quiver_consensus_41899_44052 | -
cis-2-Methyl-5-isopropylhexa-2,5-dienoyl-CoA hydro-lyase | H2O + cis-2-Methyl-5-isopropylhexa-2,5-dienoyl-CoA <-> 3-Hydroxy-2,6-dimethyl-5-methylene-heptanoyl-CoA | cytosol | 4.2.1.17 | gnl_DSMZ_unitig_0_quiver_consensus_3280824_3278668 or gnl_DSMZ_unitig_0_quiver_consensus_41899_44052 | -
trans-2-Methyl-5-isopropylhexa-2,5-dienoyl-CoA hydro-lyase | H2O + trans-2-Methyl-5-isopropylhexa-2,5-dienoyl-CoA <-> 3-Hydroxy-2,6-dimethyl-5-methylene-heptanoyl-CoA | cytosol | 4.2.1.17 | gnl_DSMZ_unitig_0_quiver_consensus_3280824_3278668 or gnl_DSMZ_unitig_0_quiver_consensus_41899_44052 | -
(S)-3-hydroxyacyl-CoA:NAD+ oxidoreductase | H+ + NADH + 3-Oxoadipyl-CoA -> NAD + (3S)-3-Hydroxyadipyl-CoA | cytosol | 1.1.1.35 | gnl_DSMZ_unitig_0_quiver_consensus_3280824_3278668 or gnl_DSMZ_unitig_0_quiver_consensus_41899_44052 | -
(3S)-3-hydroxyacyl-CoA hydro-lyase | H2O + 5-Carboxy-2-pentenoyl-CoA <-> H+ + (3S)-3-Hydroxyadipyl-CoA | cytosol | 4.2.1.17 | gnl_DSMZ_unitig_0_quiver_consensus_3280824_3278668 or gnl_DSMZ_unitig_0_quiver_consensus_41899_44052 | -
(3S)-3-Hydroxyacyl-CoA:NAD+ oxidoreductase | NAD + (S)-3-Hydroxyacyl-CoA <-> H+ + NADH + 3-Oxoacyl-CoA | cytosol | 1.1.1.35 | gnl_DSMZ_unitig_0_quiver_consensus_3280824_3278668 or gnl_DSMZ_unitig_0_quiver_consensus_41899_44052 | -
(3S)-3-Hydroxyacyl-CoA hydro-lyase | (S)-3-Hydroxyacyl-CoA <-> H2O + trans-2-Enoyl-CoA | cytosol | 4.2.1.17 | gnl_DSMZ_unitig_0_quiver_consensus_3280824_3278668 or gnl_DSMZ_unitig_0_quiver_consensus_41899_44052 | -
(3R)-3-Hydroxyacyl-CoA hydro-lyase | (R)-3-Hydroxyacyl-CoA <-> H2O + cis-2,3-Dehydroacyl-CoA | cytosol | 4.2.1.17 | gnl_DSMZ_unitig_0_quiver_consensus_3280824_3278668 or gnl_DSMZ_unitig_0_quiver_consensus_41899_44052 | -
(S)-3-Hydroxytetradecanoyl-CoA:NAD+ oxidoreductase | H+ + NADH + 3-Oxotetradecanoyl-CoA -> NAD + (S)-3-Hydroxytetradecanoyl-CoA | cytosol | 1.1.1.35 | gnl_DSMZ_unitig_0_quiver_consensus_3280824_3278668 or gnl_DSMZ_unitig_0_quiver_consensus_41899_44052 | -
(S)-3-Hydroxytetradecanoyl-CoA hydro-lyase | (S)-3-Hydroxytetradecanoyl-CoA <-> H2O + (2E)-Tetradecenoyl-CoA | cytosol | 4.2.1.17 | gnl_DSMZ_unitig_0_quiver_consensus_3280824_3278668 or gnl_DSMZ_unitig_0_quiver_consensus_41899_44052 | -
rxn07679 | 3-Hydroxy-OPC8-CoA <-> H2O + trans-2-Enoyl-OPC8-CoA | cytosol | 4.2.1.17 | gnl_DSMZ_unitig_0_quiver_consensus_3280824_3278668 or gnl_DSMZ_unitig_0_quiver_consensus_41899_44052 | -
rxn07680 | NAD + 3-Hydroxy-OPC8-CoA <-> H+ + NADH + 3-Oxo-OPC8-CoA | cytosol | 1.1.1.35 | gnl_DSMZ_unitig_0_quiver_consensus_3280824_3278668 or gnl_DSMZ_unitig_0_quiver_consensus_41899_44052 | -
rxn07683 | 3-Hydroxy-OPC6-CoA <-> H2O + trans-2-Enoyl-OPC6-CoA | cytosol | 4.2.1.17 | gnl_DSMZ_unitig_0_quiver_consensus_3280824_3278668 or gnl_DSMZ_unitig_0_quiver_consensus_41899_44052 | -
rxn07684 | NAD + 3-Hydroxy-OPC6-CoA <-> H+ + NADH + 3-Oxo-OPC6-CoA | cytosol | 1.1.1.35 | gnl_DSMZ_unitig_0_quiver_consensus_3280824_3278668 or gnl_DSMZ_unitig_0_quiver_consensus_41899_44052 | -
rxn07687 | 3-Hydroxy-OPC4-CoA <-> H2O + trans-2-Enoyl-OPC4-CoA | cytosol | 4.2.1.17 | gnl_DSMZ_unitig_0_quiver_consensus_3280824_3278668 or gnl_DSMZ_unitig_0_quiver_consensus_41899_44052 | -
rxn07688 | NAD + 3-Hydroxy-OPC4-CoA <-> H+ + NADH + 3-Oxo-OPC4-CoA | cytosol | 1.1.1.35 | gnl_DSMZ_unitig_0_quiver_consensus_3280824_3278668 or gnl_DSMZ_unitig_0_quiver_consensus_41899_44052 | -
3-hydroxy-5-methylhex-4-enoyl-CoA hydro-lyase | H2O + (2E)-5-Methylhexa-2,4-dienoyl-CoA <-> 3-Hydroxy-5-methylhex-4-enoyl-CoA | cytosol | 4.2.1.17 | gnl_DSMZ_unitig_0_quiver_consensus_3280824_3278668 or gnl_DSMZ_unitig_0_quiver_consensus_41899_44052 | -
3-hydroxy-5-methylhex-4-enoyl-CoA:NAD+ oxidoreductase | NAD + 3-Hydroxy-5-methylhex-4-enoyl-CoA <-> H+ + NADH + 5-Methyl-3-oxo-4-hexenoyl-CoA | cytosol | 1.1.1.35 | gnl_DSMZ_unitig_0_quiver_consensus_3280824_3278668 or gnl_DSMZ_unitig_0_quiver_consensus_41899_44052 | -
3-hydroxyacyl-CoA dehydratase (3-hydroxyoctadecanoyl-CoA) | (S)-3-Hydroxyoctadecanoyl-CoA <-> H2O + (2E)-Octadecenoyl-CoA | cytosol | 4.2.1.17 | gnl_DSMZ_unitig_0_quiver_consensus_3280824_3278668 or gnl_DSMZ_unitig_0_quiver_consensus_41899_44052 | -
3-hydroxyacyl-CoA dehydrogenase (3-oxooctadecanoyl-CoA) | NAD + (S)-3-Hydroxyoctadecanoyl-CoA -> H+ + NADH + 3-Oxostearoyl-CoA | cytosol | 1.1.1.35 | gnl_DSMZ_unitig_0_quiver_consensus_3280824_3278668 or gnl_DSMZ_unitig_0_quiver_consensus_41899_44052 | -
Enoyl-CoA hydratase | H2O + H+ + Methacrylyl-CoA <-> 3-Hydroxyisobutyryl-CoA | cytosol | 4.2.1.17 | gnl_DSMZ_unitig_0_quiver_consensus_3280824_3278668 or gnl_DSMZ_unitig_0_quiver_consensus_41899_44052 | -
3-Hydroxy-2-methylpropanoate:NAD+ oxidoreductase | NAD + (2R)-3-hydroxy-2-methylpropanoate <-> H+ + NADH + (2S)-2-methyl-3-oxopropanoate | cytosol | 1.1.1.35 | gnl_DSMZ_unitig_0_quiver_consensus_3280824_3278668 or gnl_DSMZ_unitig_0_quiver_consensus_41899_44052 | -